One subsystem of AGORA2 Escherichia coli KTE48, a genome-scale metabolic model of Escherichia coli KTE48, version 2.01: 16 reactions and 18 genes.

1. ATP:2-deoxy-5-hydroxymethylcytidine-5-diphosphate phosphotransferase
   2-Deoxy-5-hydroxymethylcytidine-5-diphosphate + ATP ⇌ 2-Deoxy-5-hydroxymethylcytidine-5-triphosphate + ADP  (cytosol)
   Genes: WP_000963837.1

2. Cytosine Deaminase, EC 3.5.4.1
   cytosine + Water + proton → Ammonium + uracil  (cytosol)
   Genes: WP_001295686.1 or A1S5_RS17460

3. Pyrimidine-Nucleoside Phosphorylase (Uracil), EC 2.4.2.2, 2.4.2.3
   hydrogenphosphate + Uridine ⇌ alpha-D-Ribose 1-phosphate + uracil  (cytosol)
   Genes: WP_000045180.1 or A1S5_RS22090

4. dCTP aminohydrolase (dUMP-forming)
   dCTP + 2 Water → dUMP + Ammonium + Diphosphate  (cytosol)
   Genes: WP_000553555.1 or A1S5_RS08090

5. 5-Nucleotidase (dUMP), EC 3.1.3.5, 3.1.3.89
   dUMP + Water → Deoxyuridine + hydrogenphosphate  (cytosol)
   Genes: A1S5_RS16785 or A1S5_RS05395

6. Dihydropyrimidinase (5, 6-Dihydrouracil), EC 3.5.2.2
   5,6-dihydrouracil + Water → N-carbamoyl-beta-alaninate + proton  (cytosol)
   Genes: A1S5_RS20290

7. Dihydropyrimidinase (Dihydrothymine), EC 3.5.2.2
   5,6-dihydrothymine + Water → 3-Ureidoisobutyrate + proton  (cytosol)
   Genes: A1S5_RS20290

8. DUTP Diphosphatase, EC 3.6.1.-, 3.6.1.23, 3.6.1.9
   dUTP + Water → dUMP + proton + Diphosphate  (cytosol)
   Genes: (A1S5_RS00800 or WP_000976070.1) or (WP_000892317.1 or WP_001305111.1 or A1S5_RS03770)

9. 5-Methylcytosine aminohydrolase, EC 3.5.4.1
   5-Methylcytosine + Water + proton → Ammonium + Thymine  (cytosol)
   Genes: A1S5_RS17460 or WP_001295686.1

10. Thymidine Phosphorylase, EC 2.4.2.2, 2.4.2.4
   hydrogenphosphate + Thymidine ⇌ 2-Deoxy-D-ribose 1-phosphate + Thymine  (cytosol)
   Genes: WP_000477808.1 or A1S5_RS19250

11. 5-Nucleotidase (UMP), EC 3.1.3.5
   Water + UMP → hydrogenphosphate + Uridine  (cytosol)
   Genes: A1S5_RS16785

12. 5-Nucleotidase (dCMP), EC 3.1.3.5, 3.1.3.89
   dCMP + Water → Deoxycytidine + hydrogenphosphate  (cytosol)
   Genes: A1S5_RS16785

13. Deoxycytidine Deaminase, EC 3.5.4.5
   Deoxycytidine + Water + proton → Deoxyuridine + Ammonium  (cytosol)
   Genes: (WP_000553555.1 or A1S5_RS08090) or A1S5_RS16550

14. 5-Nucleotidase (CMP), EC 3.1.3.5, 3.1.3.91
   CMP + Water → Cytidine + hydrogenphosphate  (cytosol)
   Genes: A1S5_RS16785

15. Cytidine Deaminase, EC 3.5.4.5
   Cytidine + Water + proton → Ammonium + Uridine  (cytosol)
   Genes: (WP_000553555.1 or A1S5_RS08090) or A1S5_RS16550

16. 5-Nucleotidase (dTMP), EC 3.1.3.35, 3.1.3.5, 3.1.3.89
   dTMP + Water → hydrogenphosphate + Thymidine  (cytosol)
   Genes: A1S5_RS16785

Genes: WP_000963837.1, WP_001295686.1, A1S5_RS17460, WP_000553555.1, A1S5_RS08090, A1S5_RS16550, A1S5_RS20290, A1S5_RS00800, WP_000976070.1, WP_000892317.1, WP_001305111.1, A1S5_RS03770, A1S5_RS16785, A1S5_RS05395, WP_000045180.1, A1S5_RS22090, WP_000477808.1, A1S5_RS19250

Subsystem: Pyrimidine catabolism